Amino sugar and nucleotide sugar metabolism - Listeria monocytogenes NE dc2014
KEGG pathway lmok00520
Organism: Listeria monocytogenes NE dc2014 (Prokaryotes > Bacteria > Bacilli > Listeria)
Projected from a reference pathway through KEGG orthologs, so not all of it need apply to this organism.
Class: Metabolism > Glycan biosynthesis and metabolism

UDP-MurNAc biosynthesis, Fru-6P => UDP-MurNAc (module M00995, complete in this genome):
Step 1: D-Fructose 6-phosphate => D-Glucosamine 6-phosphate. L-Glutamine + D-Fructose 6-phosphate <=> L-Glutamate + D-Glucosamine 6-phosphate (R00768, EC 2.6.1.16). Catalysed by glutamine---fructose-6-phosphate transaminase (isomerizing): CQ02_03905.
Step 2: D-Glucosamine 6-phosphate <=> alpha-D-Glucosamine 1-phosphate. alpha-D-Glucosamine 1-phosphate <=> D-Glucosamine 6-phosphate (R02060, EC 5.4.2.10). Catalysed by phosphoglucosamine mutase: CQ02_10975.
Step 3: alpha-D-Glucosamine 1-phosphate => N-Acetyl-alpha-D-glucosamine 1-phosphate. Acetyl-CoA + alpha-D-Glucosamine 1-phosphate <=> CoA + N-Acetyl-alpha-D-glucosamine 1-phosphate (R05332, EC 2.3.1.157). Catalysed by bifunctional UDP-N-acetylglucosamine pyrophosphorylase / glucosamine-1-phosphate N-acetyltransferase: glmU (CQ02_01065).
Step 4: N-Acetyl-alpha-D-glucosamine 1-phosphate => UDP-N-acetyl-alpha-D-glucosamine. UTP + N-Acetyl-alpha-D-glucosamine 1-phosphate <=> Diphosphate + UDP-N-acetyl-alpha-D-glucosamine (R00416, EC 2.7.7.23). Catalysed by bifunctional UDP-N-acetylglucosamine pyrophosphorylase / glucosamine-1-phosphate N-acetyltransferase: glmU.
Step 5: UDP-N-acetyl-alpha-D-glucosamine => UDP-N-acetyl-3-(1-carboxyvinyl)-D-glucosamine. Phosphoenolpyruvate + UDP-N-acetyl-alpha-D-glucosamine <=> UDP-N-acetyl-3-(1-carboxyvinyl)-D-glucosamine + Orthophosphate (R00660, EC 2.5.1.7). Catalysed by UDP-N-acetylglucosamine 1-carboxyvinyltransferase: CQ02_12820, CQ02_12950.
Step 6: UDP-N-acetyl-3-(1-carboxyvinyl)-D-glucosamine => UDP-N-acetylmuramate. UDP-N-acetylmuramate + NAD+ <=> UDP-N-acetyl-3-(1-carboxyvinyl)-D-glucosamine + NADH + H+ (R03191, EC 1.3.1.98). Catalysed by UDP-N-acetylmuramate dehydrogenase: murB (CQ02_07295). Alternatively: UDP-N-acetylmuramate + NADP+ <=> UDP-N-acetyl-3-(1-carboxyvinyl)-D-glucosamine + NADPH + H+ (R03192, EC 1.3.1.98). Catalysed by UDP-N-acetylmuramate dehydrogenase: murB.

UDP-Glc biosynthesis, Glc => UDP-Glc (module M00549, complete in this genome):
Step 1: alpha-D-Glucose => alpha-D-Glucose 6-phosphate. ATP + alpha-D-Glucose <=> ADP + alpha-D-Glucose 6-phosphate (R01786, EC 2.7.1.2). Catalysed by glucokinase: CQ02_06885.
Step 2: alpha-D-Glucose 6-phosphate <=> D-Glucose 1-phosphate. D-Glucose 1-phosphate <=> alpha-D-Glucose 6-phosphate (R00959, EC 5.4.2.2). Catalysed by phosphoglucomutase: CQ02_12565.
Step 3: D-Glucose 1-phosphate <=> UDP-glucose. UTP + D-Glucose 1-phosphate <=> Diphosphate + UDP-glucose (R00289, EC 2.7.7.9). Catalysed by UTP--glucose-1-phosphate uridylyltransferase: CQ02_05625.

GDP-Man biosynthesis, Fru-6P => GDP-Man (module M01000, partly present):
Step 1: D-Fructose 6-phosphate <=> D-Mannose 6-phosphate. D-Mannose 6-phosphate <=> D-Fructose 6-phosphate (R00772, EC 5.3.1.8). Catalysed by mannose-6-phosphate isomerase: CQ02_10935.
Step 2: D-Mannose 6-phosphate <=> D-Mannose 1-phosphate (R01818, EC 5.4.2.8). Catalysed by phosphomannomutase: CQ02_04510.
Step 3: D-Mannose 1-phosphate <=> GDP-mannose. Reaction R00885. No gene is listed for this step.

Further reactions:
UDP-glucose <=> UDP-alpha-D-galactose (R00291, EC 5.1.3.2). Catalysed by UDP-glucose 4-epimerase: CQ02_12575.
UDP-N-acetyl-alpha-D-glucosamine <=> UDP-N-acetyl-D-mannosamine (R00420, EC 5.1.3.14). Catalysed by UDP-N-acetylglucosamine 2-epimerase (non-hydrolysing): CQ02_12880.
Chitin => N-Acetyl-D-glucosamine. Chitin + H2O <=> N-Acetyl-D-glucosamine + Chitin (R01206, EC 3.2.1.14). Catalysed by chitinase: CQ02_00630.
N-Acetyl-D-mannosamine 6-phosphate <=> N-Acetyl-D-glucosamine 6-phosphate. N-Acetyl-D-glucosamine 6-phosphate <=> N-Acetyl-D-mannosamine 6-phosphate (R02087, EC 5.1.3.9). Catalysed by N-acylglucosamine-6-phosphate 2-epimerase: CQ02_14330.
N-Acetyl-D-glucosamine => N-Acetyl-D-glucosamine 6-phosphate. Protein N(pi)-phospho-L-histidine + N-Acetyl-D-glucosamine <=> Protein histidine + N-Acetyl-D-glucosamine 6-phosphate (R05199, EC 2.7.1.193). Catalysed by sugar PTS system EIIA component: CQ02_05310.
Chitin => Chitobiose. Chitin + H2O <=> Chitobiose + Chitin (R02334, EC 3.2.1.14). Catalysed by chitinase: CQ02_00630.
N-Acetylmuramic acid 6-phosphate <=> N-Acetyl-D-glucosamine 6-phosphate. (R)-Lactate + N-Acetyl-D-glucosamine 6-phosphate <=> N-Acetylmuramic acid 6-phosphate + H2O (R08555, EC 4.2.1.126). Catalysed by N-acetylmuramic acid 6-phosphate etherase: murQ (CQ02_08505).
N-Acetylmuramate => N-Acetylmuramic acid 6-phosphate. N-Acetylmuramate + Protein N(pi)-phospho-L-histidine <=> N-Acetylmuramic acid 6-phosphate + Protein histidine (R08559, EC 2.7.1.192). Catalysed by sugar PTS system EIIA component: CQ02_05310.
alpha-D-Glucose 6-phosphate <=> beta-D-Fructose 6-phosphate (R02740, EC 5.3.1.9). Catalysed by glucose-6-phosphate isomerase: CQ02_12025.
alpha-D-Glucose 6-phosphate <=> D-Fructose 6-phosphate (R13199, EC 5.3.1.9). Catalysed by glucose-6-phosphate isomerase: CQ02_12025.
D-Mannose => D-Mannose 6-phosphate. Protein N(pi)-phospho-L-histidine + D-Mannose <=> Protein histidine + D-Mannose 6-phosphate (R02630, EC 2.7.1.191). Catalysed by mannose PTS system EIIA component: CQ02_00130, CQ02_04095, CQ02_10310; mannose PTS system EIIAB component: CQ02_00580; mannose PTS system EIIC component: CQ02_00140, CQ02_00585, CQ02_04085; mannose PTS system EIID component: CQ02_00145, CQ02_00590, CQ02_04080.
D-Fructose => D-Fructose 6-phosphate. ATP + D-Fructose <=> ADP + D-Fructose 6-phosphate (R00760, EC 2.7.1.4). Catalysed by fructokinase: CQ02_04240.
D-Glucose => alpha-D-Glucose 6-phosphate. Protein N(pi)-phospho-L-histidine + D-Glucose <=> Protein histidine + alpha-D-Glucose 6-phosphate (R02738, EC 2.7.1.199). Catalysed by sugar PTS system EIIA component: CQ02_05310.

Modules complete in this genome:
UDP-Glc biosynthesis, Glc => UDP-Glc (M00549)
UDP-GlcNAc biosynthesis, prokaryotes, Fru-6P => UDP-GlcNAc (M00909)
UDP-MurNAc biosynthesis, Fru-6P => UDP-MurNAc (M00995)
